cytokinin biosynthesis in Arabidopsis thaliana
Subsystem of Model Exported from COBRA Toolbox (emilpaulitz/PCM), a genome-scale metabolic model of Arabidopsis thaliana. It holds 4 reactions.

1. 2-isopentenyl-diphosphate:AMP delta2-isopentenyltransferase, EC 2.5.1.27
   Adenosine 5-monophosphate + 2 H+, proton + Dimethylallyl_diphosphate -> Diphosphate, Pyrophosphate + N6-Prenyladenosine 5'-phosphate  (chloroplast)

2. isopentenyladenosine-5'-monophosphate,NADPH---hemoprotein reductase:oxygen oxidoreductase (trans-zeatin-riboside-monophosphate-forming), EC 1.14.13.-
   O2, oxygen + H+, proton + [Reduced NADPH---hemoprotein reductase] + N6-Prenyladenosine 5'-phosphate <-> H2O, water + [Oxidized NADPH---hemoprotein reductase] + trans-Zeatin riboside monophosphate  (chloroplast)

3. trans-Zeatin riboside monophosphate dephosphorylation
   H2O, water + trans-Zeatin riboside monophosphate <-> Orthophosphate + 2 H+, proton + trans-Zeatin riboside  (chloroplast)

4. trans-zeatin riboside transporter, precursor for zeatin/cytokininin production
   trans-Zeatin riboside [chloroplast] -> trans-Zeatin riboside [cytosol]